GCA_006742065.1 (dienerlab/2026_strain_course): PWY-8440
Organism: an organism or community that the file does not name
17 reactions and 15 genes.

1. Adenosine:phosphate alpha-D-ribosyltransferase (rxn01138_c0), EC 2.4.2.1
   Phosphate + Adenosine ⇌ Adenine + Ribose 1-phosphate  (cytosol)
   Genes: AP019716_1_2492 or AP019716_1_799 or AP019716_1_907 or AP019716_1_914

2. Deoxyadenosine:orthophosphate ribosyltransferase (rxn01859_c0), EC 2.4.2.1
   Phosphate + Deoxyadenosine ⇌ Adenine + deoxyribose-1-phosphate  (cytosol)
   Genes: AP019716_1_2492 or AP019716_1_799 or AP019716_1_907 or AP019716_1_914

3. Deoxyguanosine:orthophosphate ribosyltransferase (rxn01446_c0), EC 2.4.2.2, 2.4.2.4
   Phosphate + Deoxyguanosine ⇌ Guanine + deoxyribose-1-phosphate  (cytosol)
   Genes: AP019716_1_2492 or AP019716_1_758 or AP019716_1_799 or AP019716_1_907 or AP019716_1_914

4. guanosine:phosphate alpha-D-ribosyltransferase (rxn01548_c0), EC 2.4.2.1
   Phosphate + Guanosine ⇌ Ribose 1-phosphate + Guanine  (cytosol)
   Genes: AP019716_1_2492 or AP019716_1_799 or AP019716_1_907 or AP019716_1_914

5. inosine:phosphate alpha-D-ribosyltransferase (rxn01358_c0), EC 2.4.2.1
   Phosphate + Inosine ⇌ Ribose 1-phosphate + HYXN  (cytosol)
   Genes: AP019716_1_2492 or AP019716_1_799 or AP019716_1_907 or AP019716_1_914

6. Deoxyinosine:orthophosphate ribosyltransferase (rxn01985_c0), EC 2.4.2.2, 2.4.2.4
   Phosphate + Deoxyinosine ⇌ HYXN + deoxyribose-1-phosphate  (cytosol)
   Genes: AP019716_1_2492 or AP019716_1_758 or AP019716_1_799 or AP019716_1_907 or AP019716_1_914

7. deoxyuridine:orthophosphate 2-deoxy-D-ribosyltransferase (rxn01799_c0), EC 2.4.2.2, 2.4.2.4
   Phosphate + Deoxyuridine ⇌ Uracil + deoxyribose-1-phosphate  (cytosol)
   Genes: AP019716_1_2492 or AP019716_1_758 or AP019716_1_799 or AP019716_1_907 or AP019716_1_914

8. purine-nucleoside:phosphate ribosyltransferase (rxn01684_c0), EC 2.4.2.1
   Phosphate + Nebularine ⇌ Ribose 1-phosphate + Purine  (cytosol)
   Genes: AP019716_1_2492 or AP019716_1_799 or AP019716_1_907 or AP019716_1_914

9. 1,2-Ethanediol:NAD+ oxidoreductase (rxn01305_c0), EC 1.1.1.77
   NAD + 1,2-Ethanediol ⇌ H+ + NADH + Glycolaldehyde  (cytosol)
   Genes: AP019716_1_3417 or AP019716_1_3419 or AP019716_1_3423 or AP019717_1_443

10. Propane-1,2-diol:NAD+ oxidoreductase (rxn01615_c0), EC 1.1.1.77
   NAD + 1,2-Propanediol ⇌ H+ + NADH + L-Lactaldehyde  (cytosol)
   Genes: AP019716_1_3417 or AP019716_1_3419 or AP019716_1_3423 or AP019717_1_443

11. L-Fuculose-1-phosphate lactaldehyde-lyase (rxn01620_c0), EC 4.1.2.17
   L-Fuculose1-phosphate ⇌ Glycerone-phosphate + L-Lactaldehyde  (cytosol)
   Genes: AP019716_1_1291 or AP019716_1_2258

12. (S)-Propane-1,2-diol:NAD+ oxidoreductase (rxn15317_c0), EC 1.1.1.77
   NAD + (2S)-propane-1,2-diol ⇌ H+ + NADH + L-Lactaldehyde  (cytosol)
   Genes: AP019716_1_3417 or AP019716_1_3419 or AP019716_1_3423 or AP019717_1_443

13. N-Ribosylnicotinamide:orthophosphate ribosyltransferase (rxn01646_c0), EC 2.4.2.1
   Phosphate + N-Ribosylnicotinamide → H+ + Ribose 1-phosphate + Nicotinamide  (cytosol)
   Genes: AP019716_1_2492 or AP019716_1_799 or AP019716_1_907 or AP019716_1_914

14. Nicotinate D-ribonucleoside:orthophosphate ribosyltransferase (rxn01647_c0), EC 2.4.2.1
   Phosphate + Nicotinate D-ribonucleoside → H+ + Ribose 1-phosphate + Niacin  (cytosol)
   Genes: AP019716_1_2492 or AP019716_1_799 or AP019716_1_907 or AP019716_1_914

15. Xanthosine:orthophosphate ribosyltransferase (rxn01649_c0), EC 2.4.2.1
   Phosphate + Xanthosine → Ribose 1-phosphate + XAN  (cytosol)
   Genes: AP019716_1_2492 or AP019716_1_799 or AP019716_1_907 or AP019716_1_914

16. (R)-Propane-1,2-diol:NAD+ oxidoreductase (rxn02209_c0), EC 1.1.1.77
   NAD + (R)-1,2-Propanediol ⇌ H+ + NADH + D-Lactaldehyde  (cytosol)
   Genes: AP019716_1_3417 or AP019716_1_3419 or AP019716_1_3423 or AP019717_1_443

17. ribose 1,5-bisphosphate isomerase (rxn10594_c0), EC 5.3.1.29
   Ribose 1,5-bisphosphate ⇌ 2 H+ + D-Ribulose 1,5-bisphosphate  (cytosol)
   Genes: AP019716_1_1912 or AP019716_1_2202 or AP019716_1_224 or AP019716_1_3496

Genes: AP019716_1_2492, AP019716_1_799, AP019716_1_907, AP019716_1_914, AP019716_1_3417, AP019716_1_3419, AP019716_1_3423, AP019717_1_443, AP019716_1_758, AP019716_1_1291, AP019716_1_2258, AP019716_1_1912, AP019716_1_2202, AP019716_1_224, AP019716_1_3496